model_modified (SysBioChalmers/EnzymeConstrained_humanModels): Glycosphingolipid biosynthesis-ganglio series
Organism: Homo sapiens
37 reactions and 37 genes.

- LacCer pool + UDP-N-acetyl-D-galactosamine => GA2 + H+ + UDP in the cytosol. (N-Acetylneuraminyl)-Galactosylglucosylceramide N-Acetylgalactosaminyltransferase (EC 2.4.1.92), encoded by B4GALNT1.
- GA2 + UDP-galactose => GA1 + H+ + UDP in the cytosol. Ganglioside Galactosyltransferase (EC 2.4.1.62), encoded by ENSG00000206285 or ENSG00000226936 or ENSG00000235155 or B3GALT4 or ENSG00000236802.
- CMP-N-acetylneuraminate + GA1 => CMP + GM1b + H+ in the cytosol. Beta-Galactoside Alpha-2, 3-Sialyltransferase (EC 2.4.99.4), encoded by ST3GAL1 or ST3GAL4 or ST3GAL2.
- CMP-N-acetylneuraminate + GM1b => CMP + GD1c + H+ in the cytosol. HMR 0822 (EC 2.4.99.-), encoded by ST8SIA5.
- CMP-N-acetylneuraminate + GM1b => CMP + GD1a + H+ in the cytosol. HMR 0823 (EC 2.4.99.-, 2.4.99.7), encoded by ST6GALNAC5 or ST6GALNAC4 or ST6GALNAC6 or ST6GALNAC3.
- GD1a + H2O => GM1 + N-acetylneuraminate in the cytosol. HMR_0838 (EC 3.2.1.18), encoded by NEU2 or NEU3 or NEU4 or NEU1 or ENSG00000227129 or ENSG00000234846.
- GM1 + H2O => galactose + GM2 in the cytosol. Beta-Galactosidase (EC 3.2.1.23), encoded by LCT and GLB1L and GLB1 and TMPPE.
- GM2 + H2O => GM3 + N-acetylgalactosamine in the cytosol. Beta-N-Acetylhexosaminidase (EC 3.2.1.52), encoded by HEXB or HEXD or HEXA.
- GM3 + H2O => LacCer pool + N-acetylneuraminate in the cytosol. Exo-Alpha-Sialidase (EC 3.2.1.18), encoded by NEU2 or NEU3 or ENSG00000184494 or NEU4 or NEU1 or ENSG00000223957 or ENSG00000227129 or ENSG00000227315 or ENSG00000228691 or ENSG00000234343 or ENSG00000234846 or ENSG00000277926.
- CMP-N-acetylneuraminate + LacCer pool => CMP + GM3 + H+ in the cytosol. Lactosylceramide Alpha-2, 3-Sialyltransferase (EC 2.4.99.9), encoded by ST3GAL5.
- GM3 + UDP-N-acetyl-D-galactosamine => GM2 + UDP in the cytosol. (N-Acetylneuraminyl)-Galactosylglucosylceramide N-Acetylgalactosaminyltransferase (EC 2.4.1.92), encoded by B4GALNT1.
- GM2 + UDP-galactose => GM1 + UDP in the cytosol. Ganglioside Galactosyltransferase (EC 2.4.1.62), encoded by ENSG00000206285 or ENSG00000226936 or ENSG00000235155 or B3GALT4 or ENSG00000236802.
- CMP-N-acetylneuraminate + GM1 => CMP + GD1a in the cytosol. Beta-Galactoside Alpha-2, 3-Sialyltransferase (EC 2.4.99.4), encoded by ST3GAL1 or ST3GAL4 or ST3GAL2.
- CMP-N-acetylneuraminate + GD1a => CMP + GT1a + H+ in the cytosol. HMR 0839 (EC 2.4.99.-), encoded by ST8SIA5.
- CMP-N-acetylneuraminate + GT1a => CMP + GQ1b + H+ in the cytosol. Alpha-N-Acetylneuraminate Alpha-2, 8-Sialyltransferase (EC 2.4.99.8), encoded by ST8SIA1.
- GQ1b + H2O => GT1b + N-acetylneuraminate in the cytosol. Exo-Alpha-Sialidase (EC 3.2.1.18), encoded by NEU2 or NEU3 or ENSG00000184494 or NEU4 or NEU1 or ENSG00000223957 or ENSG00000227129 or ENSG00000227315 or ENSG00000228691 or ENSG00000234343 or ENSG00000234846 or ENSG00000277926.
- GT1b + H2O => GD1b + N-acetylneuraminate in the cytosol. HMR_0845 (EC 3.2.1.18), encoded by NEU2 or NEU3 or NEU4 or NEU1 or ENSG00000227129 or ENSG00000234846.
- CMP-N-acetylneuraminate + GD1b => CMP + GT1b + H+ in the cytosol. Beta-Galactoside Alpha-2, 3-Sialyltransferase (EC 2.4.99.4), encoded by ST3GAL1 or ST3GAL4 or ST3GAL2.
- CMP-N-acetylneuraminate + GT1b => CMP + GQ1b + H+ in the cytosol. HMR 0846 (EC 2.4.99.-), encoded by ST8SIA5.
- CMP-N-acetylneuraminate + GT1b => CMP + GQ1balpha + H+ in the cytosol. HMR 0848 (EC 2.4.99.-), encoded by ST6GALNAC6.
- CMP-N-acetylneuraminate + GD1a => CMP + GT1aalpha + H+ in the cytosol. HMR_0840 (EC 2.4.99.-), encoded by ST6GALNAC6.
- CMP-N-acetylneuraminate + GD1a => CMP + GT1b + H+ in the cytosol. Alpha-N-Acetylneuraminate Alpha-2, 8-Sialyltransferase (EC 2.4.99.8), encoded by ST8SIA1.
- CMP-N-acetylneuraminate + GM1 => CMP + GD1b in the cytosol. Alpha-N-Acetylneuraminate Alpha-2, 8-Sialyltransferase (EC 2.4.99.8), encoded by ST8SIA1.
- GM2 + H2O => GA2 + N-acetylneuraminate in the cytosol. HMR_0850 (EC 3.2.1.18), encoded by NEU2 or NEU3 or NEU4 or NEU1 or ENSG00000227129 or ENSG00000234846.
- GA2 + H2O => LacCer pool + N-acetylgalactosamine in the cytosol. Beta-N-Acetylhexosaminidase (EC 3.2.1.52), encoded by HEXB or HEXD or HEXA.
- LacCer pool + PAPS <=> lactosylceramide sulfate + PAP in the cytosol. HMR_0928 (EC 2.8.2.11), encoded by GAL3ST1. PMID 1330860.
- CMP-N-acetylneuraminate + GA2 => CMP + GM2 in the cytosol. Lactosylceramide Alpha-2, 3-Sialyltransferase (EC 2.4.99.9), encoded by ST6GALNAC2 or ST3GAL5.
- CMP-N-acetylneuraminate + GM2 => CMP + GD2 in the cytosol. Alpha-N-Acetylneuraminate Alpha-2, 8-Sialyltransferase (EC 2.4.99.8), encoded by ST8SIA1.
- GD2 + UDP-galactose => GD1b + H+ + UDP in the cytosol. Ganglioside Galactosyltransferase (EC 2.4.1.62), encoded by ENSG00000206285 or ENSG00000226936 or ENSG00000235155 or B3GALT4 or ENSG00000236802.
- CMP-N-acetylneuraminate + GM3 => CMP + GD3 + H+ in the cytosol. Alpha-N-Acetylneuraminate Alpha-2, 8-Sialyltransferase (EC 2.4.99.8), encoded by ST8SIA1.
- GD3 + UDP-N-acetyl-D-galactosamine => GD2 + H+ + UDP in the cytosol. (N-Acetylneuraminyl)-Galactosylglucosylceramide N-Acetylgalactosaminyltransferase (EC 2.4.1.92), encoded by B4GALNT1.
- CMP-N-acetylneuraminate + GD3 => CMP + GT3 + H+ in the cytosol. Alpha-N-Acetylneuraminate Alpha-2, 8-Sialyltransferase (EC 2.4.99.8, 2.4.99.-), encoded by ST8SIA5 or ST8SIA1.
- GT3 + UDP-N-acetyl-D-galactosamine => GT2 + H+ + UDP in the cytosol. HMR_0856 (EC 2.4.1.92), encoded by B4GALNT1.
- GT2 + UDP-galactose => GT1c + H+ + UDP in the cytosol. HMR_0857 (EC 2.4.1.62), encoded by ENSG00000206285 or ENSG00000226936 or ENSG00000235155 or B3GALT4 or ENSG00000236802.
- CMP-N-acetylneuraminate + GT1c => CMP + GQ1c + H+ in the cytosol. HMR_0858, encoded by ST6GALNAC2.
- GA1 + H2O => GA2 + galactose in the cytosol. Beta-Galactosidase (EC 3.2.1.23), encoded by LCT and GLB1L and GLB1 and TMPPE.
- CMP-N-acetylneuraminate + GA1 => CMP + GM1 in the cytosol. Lactosylceramide Alpha-2, 3-Sialyltransferase (EC 2.4.99.9), encoded by ST3GAL5.

Genes: B4GALNT1, ENSG00000206285, ENSG00000226936, ENSG00000235155, B3GALT4, ENSG00000236802, ST3GAL1, ST3GAL4, ST3GAL2, LCT, GLB1L, GLB1, TMPPE, ST3GAL5, HEXB, HEXD, HEXA, ST8SIA5, ST6GALNAC5, ST6GALNAC4, ST6GALNAC6, ST6GALNAC3, NEU2, NEU3, ENSG00000184494, NEU4, NEU1, ENSG00000223957, ENSG00000227129, ENSG00000227315, ENSG00000228691, ENSG00000234343, ENSG00000234846, ENSG00000277926, ST8SIA1, ST6GALNAC2, GAL3ST1